Aminoacyl-tRNA biosynthesis - Buchnera aphidicola TLW03 (Acyrthosiphon pisum)
KEGG pathway bup00970
Organism: Buchnera aphidicola TLW03 (Acyrthosiphon pisum) (Prokaryotes > Bacteria > Enterobacteria > Buchnera)
Genes are placed on KEGG's reference pathway by orthology. The organism may not use every step.
Class: Genetic Information Processing > Translation

Reactions:
  L-Tyrosine => L-Tyrosyl-tRNA(Tyr). ATP + L-Tyrosine + tRNA(Tyr) <=> AMP + Diphosphate + L-Tyrosyl-tRNA(Tyr) (R02918, EC 6.1.1.1). Catalysed by tyrosyl-tRNA synthetase: CWQ_00640.
  L-Alanine => L-Alanyl-tRNA. ATP + L-Alanine + tRNA(Ala) <=> AMP + Diphosphate + L-Alanyl-tRNA (R03038, EC 6.1.1.7). Catalysed by alanyl-tRNA synthetase: alaS (CWQ_02175).
  L-Arginine => L-Arginyl-tRNA(Arg). ATP + L-Arginine + tRNA(Arg) <=> AMP + Diphosphate + L-Arginyl-tRNA(Arg) (R03646, EC 6.1.1.19). Catalysed by arginyl-tRNA synthetase: argS (CWQ_01310).
  L-Asparagine => L-Asparaginyl-tRNA(Asn). ATP + L-Asparagine + tRNA(Asn) <=> AMP + Diphosphate + L-Asparaginyl-tRNA(Asn) (R03648, EC 6.1.1.22). Catalysed by asparaginyl-tRNA synthetase: asnC (CWQ_01925).
  L-Cysteine => L-Cysteinyl-tRNA(Cys). ATP + L-Cysteine + tRNA(Cys) <=> AMP + Diphosphate + L-Cysteinyl-tRNA(Cys) (R03650, EC 6.1.1.16). Catalysed by cysteinyl-tRNA synthetase: cysS (CWQ_02610).
  L-Glutamine => Glutaminyl-tRNA. ATP + L-Glutamine + tRNA(Gln) <=> AMP + Diphosphate + Glutaminyl-tRNA (R03652, EC 6.1.1.18). Catalysed by glutaminyl-tRNA synthetase: CWQ_02215.
  Glycine => Glycyl-tRNA(Gly). ATP + Glycine + tRNA(Gly) <=> AMP + Diphosphate + Glycyl-tRNA(Gly) (R03654, EC 6.1.1.14). Catalysed by glycyl-tRNA synthetase alpha chain: glyQ (CWQ_00725); glycyl-tRNA synthetase beta chain: CWQ_00720.
  L-Histidine => L-Histidyl-tRNA(His). ATP + L-Histidine + tRNA(His) <=> AMP + Diphosphate + L-Histidyl-tRNA(His) (R03655, EC 6.1.1.21). Catalysed by histidyl-tRNA synthetase: hisS (CWQ_01535).
  L-Isoleucine => L-Isoleucyl-tRNA(Ile). ATP + L-Isoleucine + tRNA(Ile) <=> AMP + Diphosphate + L-Isoleucyl-tRNA(Ile) (R03656, EC 6.1.1.5). Catalysed by isoleucyl-tRNA synthetase: ileS (CWQ_00795).
  L-Leucine => L-Leucyl-tRNA. ATP + L-Leucine + tRNA(Leu) <=> AMP + Diphosphate + L-Leucyl-tRNA (R03657, EC 6.1.1.4). Catalysed by leucyl-tRNA synthetase: leuS (CWQ_02375).
  L-Lysine => L-Lysyl-tRNA. ATP + L-Lysine + tRNA(Lys) <=> AMP + Diphosphate + L-Lysyl-tRNA (R03658, EC 6.1.1.6). Catalysed by lysyl-tRNA synthetase, class II: lysS (CWQ_02335).
  L-Methionyl-tRNA + 10-Formyltetrahydrofolate <=> Tetrahydrofolate + N-Formylmethionyl-tRNA (R03940, EC 2.1.2.9). Catalysed by methionyl-tRNA formyltransferase: CWQ_02655.
  L-Phenylalanine => L-Phenylalanyl-tRNA(Phe). ATP + L-Phenylalanine + tRNA(Phe) <=> AMP + Diphosphate + L-Phenylalanyl-tRNA(Phe) (R03660, EC 6.1.1.20). Catalysed by phenylalanyl-tRNA synthetase alpha chain: pheS (CWQ_00685).
  L-Proline => L-Prolyl-tRNA(Pro). ATP + L-Proline + tRNA(Pro) <=> AMP + Diphosphate + L-Prolyl-tRNA(Pro) (R03661, EC 6.1.1.15). Catalysed by prolyl-tRNA synthetase: CWQ_01295.
  L-Serine => L-Seryl-tRNA(Ser). ATP + L-Serine + tRNA(Ser) <=> AMP + Diphosphate + L-Seryl-tRNA(Ser) (R03662, EC 6.1.1.11). Catalysed by seryl-tRNA synthetase: CWQ_01670.
  L-Threonine => L-Threonyl-tRNA(Thr). ATP + L-Threonine + tRNA(Thr) <=> AMP + Diphosphate + L-Threonyl-tRNA(Thr) (R03663, EC 6.1.1.3). Catalysed by threonyl-tRNA synthetase: thrS (CWQ_00660).
  L-Tryptophan => L-Tryptophanyl-tRNA(Trp). ATP + L-Tryptophan + tRNA(Trp) <=> AMP + Diphosphate + L-Tryptophanyl-tRNA(Trp) (R03664, EC 6.1.1.2). Catalysed by tryptophanyl-tRNA synthetase: CWQ_02860.
  L-Valine => L-Valyl-tRNA(Val). ATP + L-Valine + tRNA(Val) <=> AMP + Diphosphate + L-Valyl-tRNA(Val) (R03665, EC 6.1.1.9). Catalysed by valyl-tRNA synthetase: valS (CWQ_01970).
  L-Aspartate => L-Aspartyl-tRNA(Asp). tRNA(Asp) + L-Aspartate + ATP <=> L-Aspartyl-tRNA(Asp) + Diphosphate + AMP (R05577, EC 6.1.1.12). Catalysed by aspartyl-tRNA synthetase: aspS (CWQ_01685).
  L-Glutamate => L-Glutamyl-tRNA(Glu). tRNA(Glu) + L-Glutamate + ATP <=> L-Glutamyl-tRNA(Glu) + Diphosphate + AMP (R05578, EC 6.1.1.17). Catalysed by glutamyl-tRNA synthetase: gltX (CWQ_00350).
  L-Serine => L-Seryl-tRNA(Sec). ATP + L-Serine + tRNA(Sec) <=> AMP + Diphosphate + L-Seryl-tRNA(Sec) (R08218, EC 6.1.1.11). Catalysed by seryl-tRNA synthetase: CWQ_01670.

Other genes on the map:
  CWQ_t03236: tRNA-Ala [K14218]
  CWQ_t03242: tRNA-Ala [K14218]
  CWQ_t03266: tRNA-Arg [K14219]
  CWQ_t03256: tRNA-Arg [K14219]
  CWQ_t03282: tRNA-Arg [K14219]
  CWQ_t03272: tRNA-Asn [K14220]
  CWQ_t03244: tRNA-Asp [K14221]
  CWQ_t03248: tRNA-OTHER [K14222]
  CWQ_t03258: tRNA-Gln [K14223]
  CWQ_t03268: tRNA-Glu [K14224]
  CWQ_t03226: tRNA-Gly [K14225]
  CWQ_t03276: tRNA-Gly [K14225]
  CWQ_t03280: tRNA-His [K14226]
  CWQ_t03240: tRNA-Ile [K14227]
  CWQ_t03252: tRNA-Leu [K14228]
  CWQ_t03246: tRNA-Leu [K14228]
  CWQ_t03260: tRNA-Leu [K14228]
  CWQ_t03232: tRNA-Lys [K14229]
  CWQ_t03262: tRNA-Met [K14230]
  CWQ_t03274: tRNA-Met [K14230]
  CWQ_t03264: tRNA-Met [K14230]
  CWQ_t03222: tRNA-Phe [K14231]
  CWQ_t03278: tRNA-Pro [K14232]
  CWQ_t03250: tRNA-Ser [K14233]
  CWQ_t03270: tRNA-Ser [K14233]
  CWQ_t03254: tRNA-Ser [K14233]
  CWQ_t03230: tRNA-Thr [K14234]
  CWQ_t03224: tRNA-Thr [K14234]
  CWQ_t03284: tRNA-Trp [K14235]
  CWQ_t03228: tRNA-Tyr [K14236]
  CWQ_t03234: tRNA-Val [K14237]
  CWQ_t03238: tRNA-Val [K14237]
